One subsystem of AGORA2 Staphylococcus aureus subsp aureus COL, a genome-scale metabolic model of Staphylococcus aureus subsp aureus COL, version 2.01: 5 reactions and 6 genes.

- L-alanine + H+ + Pimeloyl-CoA <-> 8-Amino-7-oxononanoate + CO2 + CoA in the cytosol. 8-amino-7-oxononanoate synthase (EC 2.3.1.47), no gene assigned.
- 8-Amino-7-oxononanoate + S-Adenosyl-L-methionine <-> S-Adenosyl-4-methylthio-2-oxobutanoate + 7,8-Diaminononanoate in the cytosol. adenosylmethionine-8-amino-7-oxononanoate transaminase (EC 2.6.1.62), encoded by 93062.4.2483.peg.
- ATP + CO2 + 7,8-Diaminononanoate -> ADP + Dethiobiotin + 3 H+ + phosphate in the cytosol. dethiobiotin synthase (EC 6.3.3.3), encoded by 93062.4.2484.peg.
- S-Adenosyl-L-methionine + Dethiobiotin + Sulfur -> Biotin + 5-Deoxyadenosine + H+ + L-methionine in the cytosol. Biotin synthase (EC 2.8.1.6), encoded by 93062.4.2482.peg.
- Holocarboxylase (biotin covalent bound to Lys residue of apoC) + ATP + Bicarbonate -> ADP + Carboxybiotin-carboxyl-carrier protein + H+ + phosphate in the cytosol. biotin-carboxyl-carrier-protein:carbon-dioxide ligase (ADP-forming), encoded by SACOL_RS08000 and unknown gene and SACOL_RS08005 and SACOL_RS07620.

Subsystem: Biotin metabolism